Pathway: Glycine, serine and threonine metabolism - Francisella philomiragia O#319-029
KEGG pathway fpi00260
Organism: Francisella philomiragia O#319-029 (Prokaryotes > Bacteria > other Gammaproteobacteria > Francisella)
The steps and any description are KEGG's general ones. This genome's genes are matched to them by orthology.
Class: Metabolism > Amino acid metabolism

Threonine biosynthesis, aspartate => homoserine => threonine (module M00018, complete in this genome)
1. L-Aspartate => 4-Phospho-L-aspartate. ATP + L-Aspartate <=> ADP + 4-Phospho-L-aspartate (R00480, EC 2.7.2.4). Catalysed by aspartate kinase: BF30_1098, BF30_1156; bifunctional aspartokinase / homoserine dehydrogenase 1: BF30_489.
2. 4-Phospho-L-aspartate => L-Aspartate 4-semialdehyde. L-Aspartate 4-semialdehyde + Orthophosphate + NADP+ <=> 4-Phospho-L-aspartate + NADPH + H+ (R02291, EC 1.2.1.11). Catalysed by aspartate-semialdehyde dehydrogenase: asd (BF30_490).
3. L-Aspartate 4-semialdehyde <=> L-Homoserine. L-Homoserine + NAD+ <=> L-Aspartate 4-semialdehyde + NADH + H+ (R01773, EC 1.1.1.3). Catalysed by bifunctional aspartokinase / homoserine dehydrogenase 1: BF30_489. Alternatively: L-Homoserine + NADP+ <=> L-Aspartate 4-semialdehyde + NADPH + H+ (R01775, EC 1.1.1.3). Catalysed by bifunctional aspartokinase / homoserine dehydrogenase 1: BF30_489.
4. L-Homoserine => O-Phospho-L-homoserine. ATP + L-Homoserine <=> ADP + O-Phospho-L-homoserine (R01771, EC 2.7.1.39). Catalysed by homoserine kinase: thrB (BF30_488).
5. O-Phospho-L-homoserine => L-Threonine. O-Phospho-L-homoserine + H2O <=> L-Threonine + Orthophosphate (R01466, EC 4.2.3.1). Catalysed by threonine synthase: thrC (BF30_1818), thrC (BF30_487).

Serine biosynthesis, glycerate-3P => serine (module M00020, complete in this genome)
1. 3-Phospho-D-glycerate <=> 3-Phosphonooxypyruvate. 3-Phospho-D-glycerate + NAD+ <=> 3-Phosphonooxypyruvate + NADH + H+ (R01513, EC 1.1.1.95). Catalysed by D-3-phosphoglycerate dehydrogenase / 2-oxoglutarate reductase: serA (BF30_1695).
2. 3-Phosphonooxypyruvate <=> O-Phospho-L-serine. O-Phospho-L-serine + 2-Oxoglutarate <=> 3-Phosphonooxypyruvate + L-Glutamate (R04173, EC 2.6.1.52). Catalysed by phosphoserine aminotransferase: BF30_102.
3. O-Phospho-L-serine => L-Serine. O-Phospho-L-serine + H2O <=> L-Serine + Orthophosphate (R00582, EC 3.1.3.3). Catalysed by phosphoserine phosphatase: BF30_310.

Glycine cleavage system (module M00621, complete in this genome)
1. Glycine + Lipoylprotein <=> [Protein]-S8-aminomethyldihydrolipoyllysine + CO2 (R03425, EC 1.4.4.2). Catalysed by glycine cleavage system P protein (glycine dehydrogenase) subunit 1: BF30_516; glycine cleavage system P protein (glycine dehydrogenase) subunit 2: BF30_515.
2. [Protein]-S8-aminomethyldihydrolipoyllysine + Tetrahydrofolate <=> Dihydrolipoylprotein + 5,10-Methylenetetrahydrofolate + Ammonia (R04125, EC 2.1.2.10). Catalysed by glycine cleavage system T protein (aminomethyltransferase): gcvT (BF30_518).
3. Dihydrolipoylprotein => Lipoylprotein. Dihydrolipoylprotein + NAD+ <=> Lipoylprotein + NADH + H+ (R03815, EC 1.8.1.4). Catalysed by dihydrolipoyl dehydrogenase: lpdA (BF30_1432).
4. From the substrate of step 2: Glycine + Tetrahydrofolate => Ammonia + 5,10-Methylenetetrahydrofolate. Glycine + Tetrahydrofolate + NAD+ <=> 5,10-Methylenetetrahydrofolate + Ammonia + CO2 + NADH + H+ (R01221, EC 1.4.1.27). Catalysed by glycine cleavage system P protein (glycine dehydrogenase) subunit 1: BF30_516; glycine cleavage system P protein (glycine dehydrogenase) subunit 2: BF30_515; dihydrolipoyl dehydrogenase: lpdA; glycine cleavage system T protein (aminomethyltransferase): gcvT; glycine cleavage system H protein: gcvH (BF30_517), gcvH (BF30_287).

Further reactions
* L-Aspartate 4-semialdehyde => L-2,4-Diaminobutanoate. L-Glutamate + L-Aspartate 4-semialdehyde <=> 2-Oxoglutarate + L-2,4-Diaminobutanoate (R06977, EC 2.6.1.76). Catalysed by diaminobutyrate-2-oxoglutarate transaminase: BF30_1155.
* Glycine <=> L-Serine. 5,10-Methylenetetrahydrofolate + Glycine + H2O <=> Tetrahydrofolate + L-Serine (R00945, EC 2.1.2.1). Catalysed by glycine hydroxymethyltransferase: BF30_1688.
* L-Serine => Pyruvate. L-Serine <=> Pyruvate + Ammonia (R00220, EC 4.3.1.17). Catalysed by L-serine dehydratase: BF30_301.
* Betaine => N,N-Dimethylglycine. Betaine + L-Homocysteine <=> N,N-Dimethylglycine + L-Methionine (R02821, EC 2.1.1.5). Catalysed by betaine-homocysteine S-methyltransferase: BF30_905.
* L-2,4-Diaminobutanoate => 1,3-Diaminopropane. L-2,4-Diaminobutanoate <=> 1,3-Diaminopropane + CO2 (R07650, EC 4.1.1.86). Catalysed by L-2,4-diaminobutyrate decarboxylase: BF30_1154.
* L-Threonine <=> Glycine. L-Threonine <=> Glycine + Acetaldehyde (R00751, EC 4.1.2.48). Catalysed by threonine aldolase: BF30_278.
* Glycine <=> L-2-Amino-3-oxobutanoic acid. Acetyl-CoA + Glycine <=> CoA + L-2-Amino-3-oxobutanoic acid (R00371, EC 2.3.1.29). Catalysed by glycine C-acetyltransferase: kbl (BF30_390).
* Glycine <=> L-Allothreonine. L-Allothreonine <=> Glycine + Acetaldehyde (R06171, EC 4.1.2.48). Catalysed by threonine aldolase: BF30_278.
* L-Threonine => L-2-Amino-3-oxobutanoic acid. L-Threonine + NAD+ <=> L-2-Amino-3-oxobutanoic acid + NADH + H+ (R01465, EC 1.1.1.103). Catalysed by threonine 3-dehydrogenase: tdh (BF30_391).
* L-Serine => Phosphatidylserine. CDP-diacylglycerol + L-Serine <=> CMP + Phosphatidylserine (R01800, EC 2.7.8.8). Catalysed by CDP-diacylglycerol---serine O-phosphatidyltransferase: BF30_667.
* L-Serine => L-Tryptophan. L-Serine + Indoleglycerol phosphate <=> L-Tryptophan + D-Glyceraldehyde 3-phosphate + H2O (R02722, EC 4.2.1.20). Catalysed by tryptophan synthase alpha chain: trpA (BF30_1087); tryptophan synthase beta chain: trpB (BF30_1089).
* 2-Phospho-D-glycerate <=> 3-Phospho-D-glycerate (R01518, EC 5.4.2.12). Catalysed by 2,3-bisphosphoglycerate-independent phosphoglycerate mutase: gpmI (BF30_347).

Modules complete in this genome
* Serine biosynthesis, glycerate-3P => serine (M00020)
* Threonine biosynthesis, aspartate => homoserine => threonine (M00018)
* Glycine cleavage system (M00621)
